EaedisUSNM41457 (maureencarey/paradigm): Fatty acid elongation
Organism: an organism or community that the file does not name
6 reactions and 1 gene.
The model file names no subsystems; reactions are grouped by the subsystem or pathway that their identifiers have in BiGG, VMH, KEGG or MetaCyc, so a group may be only a fragment of its pathway.

1. Fatty acyl CoA synthase  n C80CoA   lumped reaction, EC 2.3.1.86
   Acetyl-CoA + 9 H+ + 3 Malonyl CoA C24H33N7O19P3S + 6 NADPH => 3 CO2 + 3 CoA + 3 H2O + 6 NADP+ + Octanoyl-CoA (n-C8:0CoA)  (cytosol)
   Genes: EDEG_01262-t26_1-p1

2. Fatty acyl CoA synthase  n C100CoA, EC 2.3.1.86
   3 H+ + Malonyl CoA C24H33N7O19P3S + 2 NADPH + Octanoyl-CoA (n-C8:0CoA) => CO2 + CoA + Decanoyl-CoA (n-C10:0CoA) + H2O + 2 NADP+  (cytosol)
   Genes: EDEG_01262-t26_1-p1

3. Fatty acyl CoA synthase  n C120CoA, EC 2.3.1.86
   Decanoyl-CoA (n-C10:0CoA) + 3 H+ + Malonyl CoA C24H33N7O19P3S + 2 NADPH => CO2 + CoA + Dodecanoyl-CoA (n-C12:0CoA) + H2O + 2 NADP+  (cytosol)
   Genes: EDEG_01262-t26_1-p1

4. Fatty acyl CoA synthase  n C140CoA, EC 2.3.1.86
   Dodecanoyl-CoA (n-C12:0CoA) + 3 H+ + Malonyl CoA C24H33N7O19P3S + 2 NADPH => CO2 + CoA + H2O + 2 NADP+ + Tetradecanoyl-CoA (n-C14:0CoA)  (cytosol)
   Genes: EDEG_01262-t26_1-p1

5. Fatty acyl CoA synthase  n C160CoA, EC 2.3.1.86
   3 H+ + Malonyl CoA C24H33N7O19P3S + 2 NADPH + Tetradecanoyl-CoA (n-C14:0CoA) => CO2 + CoA + H2O + 2 NADP+ + Palmitoyl-CoA (n-C16:0CoA)  (cytosol)
   Genes: EDEG_01262-t26_1-p1

6. Fatty acyl CoA synthase  n C180CoA, EC 2.3.1.86
   3 H+ + Malonyl CoA C24H33N7O19P3S + 2 NADPH + Palmitoyl-CoA (n-C16:0CoA) => CO2 + CoA + H2O + 2 NADP+ + Stearoyl-CoA (n-C18:0CoA)  (cytosol)
   Genes: EDEG_01262-t26_1-p1